One subsystem of iEco1712_pan (laurashub/BMI206IndividualProject), a genome-scale metabolic model of an organism or community that the file does not name: 15 reactions and 16 genes.

- H+ + 2 Pyruvate -> (S)-2-Acetolactate + CO2 in the cytosol. acetolactate synthase (EC 4.1.3.18), encoded by (ABE122 and ABE126) or (ABE2edd and ABE2edf).
- (R)-2,3-Dihydroxy-3-methylbutanoate + Nicotinamide adenine dinucleotide phosphate <-> (S)-2-Acetolactate + H+ + Nicotinamide adenine dinucleotide phosphate - reduced in the cytosol. ketol-acid reductoisomerase (2,3-dihydroxy-3-methylbutanoate) (EC 1.1.1.86), encoded by ABE302b.
- (R)-2,3-Dihydroxy-3-methylbutanoate -> 3-Methyl-2-oxobutanoate + H2O in the cytosol. dihydroxy-acid dehydratase (2,3-dihydroxy-3-methylbutanoate) (EC 4.2.1.9), encoded by ABE301e.
- 3-Methyl-2-oxobutanoate + Acetyl-CoA + H2O -> 3-Carboxy-3-hydroxy-4-methylpentanoate + Coenzyme A + H+ in the cytosol. 2-isopropylmalate synthase (EC 4.1.3.12), encoded by ABE10b.
- 2-Isopropylmaleate + H2O <-> 3-Carboxy-3-hydroxy-4-methylpentanoate in the cytosol. 2-isopropylmalate hydratase (EC 4.2.1.33), encoded by ABE103 and ABE105.
- 2-Oxoglutarate + L-Valine <-> 3-Methyl-2-oxobutanoate + L-Glutamate in the cytosol. valine transaminase (EC 2.6.1.42), encoded by ABE301c.
- 2-Oxoglutarate + L-Isoleucine <-> (S)-3-Methyl-2-oxopentanoate + L-Glutamate in the cytosol. isoleucine transaminase (EC 2.6.1.42), encoded by ABE301c.
- 4-Methyl-2-oxopentanoate + L-Glutamate -> 2-Oxoglutarate + L-Leucine in the cytosol. leucine transaminase (irreversible) (EC 2.6.1.42), encoded by (ABE301c) or (ABE33de).
- 3-Carboxy-2-hydroxy-4-methylpentanoate + Nicotinamide adenine dinucleotide -> 3-Carboxy-4-methyl-2-oxopentanoate + H+ + Nicotinamide adenine dinucleotide - reduced in the cytosol. 3-isopropylmalate dehydrogenase (EC 1.1.1.85), encoded by ABE109.
- 3-Carboxy-4-methyl-2-oxopentanoate + H+ -> 4-Methyl-2-oxopentanoate + CO2 in the cytosol. 2-Oxo-4-methyl-3-carboxypentanoate decarboxylation, encoded by ABE109.
- 3-Carboxy-2-hydroxy-4-methylpentanoate <-> 2-Isopropylmaleate + H2O in the cytosol. 3-isopropylmalate dehydratase (EC 4.2.1.33), encoded by ABE103 and ABE105.
- L-Threonine -> 2-Oxobutanoate + Ammonium in the cytosol. L-threonine deaminase, encoded by (ABE2809) or (ABE1797) or (ABE23d4) or (ABE3021).
- 2-Oxobutanoate + H+ + Pyruvate -> (S)-2-Aceto-2-hydroxybutanoate + CO2 in the cytosol. 2-aceto-2-hydroxybutanoate synthase, encoded by (ABE2edd and ABE2edf) or (ABE122 and ABE126).
- (S)-2-Aceto-2-hydroxybutanoate + H+ + Nicotinamide adenine dinucleotide phosphate - reduced <-> (R)-2,3-Dihydroxy-3-methylpentanoate + Nicotinamide adenine dinucleotide phosphate in the cytosol. ketol-acid reductoisomerase (2-Acetolactate) (EC 1.1.1.86), encoded by ABE302b.
- (R)-2,3-Dihydroxy-3-methylpentanoate -> (S)-3-Methyl-2-oxopentanoate + H2O in the cytosol. Dihydroxy-acid dehydratase (2,3-dihydroxy-3-methylpentanoate), encoded by ABE301e.

Subsystem: Valine, Leucine, and Isoleucine Metabolism